Phosphatidylcholine Biosynthesis PC(18:1(11Z)/18:3(9Z,12Z,15Z)) (SMP0063854, PW064862)

Organism: Arabidopsis thaliana
Category: Metabolite Pathway / Metabolic

Description:
Phosphatidylcholines (PC) are a class of phospholipids that incorporate a phosphocholine headgroup into a diacylglycerol backbone. They are the most abundant phospholipid in eukaryotic cell membranes and has both structural and signalling roles. In eukaryotes, there exist two phosphatidylcholine biosynthesis pathways: the Kennedy pathway and the methylation pathway. The Kennedy pathway begins with the direct phosphorylation of free choline into phosphocholine followed by conversion into CDP-choline and subsequently phosphatidylcholine. It is the major synthesis route in animals. The methylation pathway involves the 3 successive methylations of phosphoethanolamine to form phosphocholine which is then funnelled into the Kennedy pathway to make phosphatidylcholine. In plants, phosphatidylcholine biosynthesis is implemented using a mix between the two pathways. An alternative of the methylation pathway uses phosphatidylethanolamine as a starting compound, but no enzyme has been found in Arabidopsis to catalyze the first methylation to form phosphatidyl-N-methylethanolamine. Many enzymes involved in this pathway are localized to the cell membrane but are not drawn as such for clarity. Instead, they are indicated with a dark green colour and appear to be free floating in the cytosol. The first reaction of the Kennedy pathway involves the membrane-localized enzyme choline/ethanolamine kinase catalyzing the conversion of choline into phosphocholine. Second, choline-phosphate cytidylyltransferase catalyzes the conversion of phosphocholine to CDP-choline. Last, choline/ethanolaminephosphotransferase, localized to the cell membrane, catalyzes phosphatidylcholine biosynthesis from CDP-choline. It requires either magnesium or manganese ions as cofactors. Note that phosphatidylcholine can be converted to either phosphocholine by a non-specific phospholipase or converted to choline by phospholipase D. Phosphocholine can also be converted to choline via phosphoethanolamine/phosphocholine phosphatase. The methylation pathway begins with serine decarboxylase catalyzing the biosynthesis of ethanolamine from serine. It requires pyridoxal 5'-phosphate as a cofactor. Next, choline/ethanolamine kinase, localized to the cell membrane, catalyzes the conversion of ethanolamine to phosphoethanolamine. Phosphoethanolamine N-methyltransferase (PEAMT), located in the cytosol, then catalyzes three sequential N-methylation steps to convert phosphoethanolamine to phosphocholine. PEAMT uses S-adenosyl-L-methionine as a methyl donor. Phosphocholine then enters the Kennedy pathway. Alternatively, in a subpathway parallel to the Kennedy pathway, phosphoethanolamine can be converted into phosphatidylethanolamine. Phosphatidylethanolamine is also synthesized from phosphatidylserine in the endoplasmic reticulum by phosphatidylserine decarboxylase. Note that phosphatidylethanolamine can be converted to either phosphoethanolamine by a non-specific phospholipase or converted to ethanolamine by phospholipase D. The two methylated intermediates N-methylethanolamine phosphate and N-dimethylethanolamine phosphate can also undergo reactions parallel to the Kennedy pathway to form the methylated intermediates of phosphatidylethanolamine (otherwise catalyzed by phosphatidyl-N-methylethanolamine N-methyltransferase, localized to the endoplasmic reticulum membrane, to form phosphatidylcholine).

Proteins:
choline-phosphate cytidylyltransferase 1 (CCT1, Q9ZV56); choline/ethanolamine kinase (CK1, Q9M9H6); serine decarboxylase (EMB1075, Q9MA74); phosphoethanolamine/phosphocholine phosphatase (PEPC1, Q9FZ62); phosphoethanolamine N-methyltransferase 1 (XPL1, Q9FR44); phospholipase D alpha (PLDALPHA1, Q38882); phosphatidyl-N-methylethanolamine N-methyltransferase (PLMT, Q9SAH5); phosphatidylserine decarboxylase proenzyme 3 (PSD3, A4GNA8); non-specific phospholipase C4 (NPC4, Q9SRQ7); choline/ethanolaminephosphotransferase 1 (AAPT1, O82567); ethanolamine-phosphate cytidylyltransferase (PECT1, Q9ZVI9)

Metabolites:
Adenosine diphosphate; Adenosine triphosphate; CDP-Choline; CDP-Ethanolamine; CDP-N-dimethylethanolamine; CDP-N-methylethanolamine; Carbon dioxide; Choline; Cytidine monophosphate; Cytidine triphosphate; DG(18:1(11Z)/18:3(9Z,12Z,15Z)/0:0); Ethanolamine; Hydrogen Ion; L-Serine; N-dimethylethanolamine phosphate; N-methylethanolamine phosphate; O-Phosphoethanolamine; PA(18:1(11Z)/18:3(9Z,12Z,15Z)); PC(18:1(11Z)/18:3(9Z,12Z,15Z)); PE(18:1(11Z)/18:3(9Z,12Z,15Z)); PE-NMe(18:1(11Z)/18:3(9Z,12Z,15Z)); PE-NMe2(18:1(11Z)/18:3(9Z,12Z,15Z)); PS(18:1(11Z)/18:3(9Z,12Z,15Z)); Phosphorylcholine; Pyrophosphate; S-Adenosylhomocysteine; S-Adenosylmethionine; Water

Steps:
1. Hydrogen Ion + L-Serine => Ethanolamine + Carbon dioxide; catalysed by serine decarboxylase (EMB1075); EC 4.1.1.-
2. Ethanolamine + Adenosine triphosphate => Adenosine diphosphate + Hydrogen Ion + O-Phosphoethanolamine; catalysed by choline/ethanolamine kinase (CK1); EC 2.7.1.82
3. O-Phosphoethanolamine + S-Adenosylmethionine => S-Adenosylhomocysteine + Hydrogen Ion + N-methylethanolamine phosphate; catalysed by phosphoethanolamine N-methyltransferase 1 (XPL1); EC 2.1.1.103
4. N-methylethanolamine phosphate + S-Adenosylmethionine => S-Adenosylhomocysteine + Hydrogen Ion + N-dimethylethanolamine phosphate; catalysed by phosphoethanolamine N-methyltransferase 1 (XPL1); EC 2.1.1.103
5. N-dimethylethanolamine phosphate + S-Adenosylmethionine => S-Adenosylhomocysteine + Hydrogen Ion + Phosphorylcholine; catalysed by phosphoethanolamine N-methyltransferase 1 (XPL1)
6. Water + Phosphorylcholine => Choline + Pyrophosphate; catalysed by phosphoethanolamine/phosphocholine phosphatase (PEPC1); EC 3.1.3.75
7. Choline + Adenosine triphosphate => Adenosine diphosphate + Phosphorylcholine; catalysed by choline/ethanolamine kinase (CK1)
8. Cytidine triphosphate + Phosphorylcholine => CDP-Choline + Pyrophosphate; catalysed by choline-phosphate cytidylyltransferase 1 (CCT1); EC 2.7.7.15
9. Cytidine triphosphate + Hydrogen Ion + N-dimethylethanolamine phosphate => CDP-N-dimethylethanolamine + Pyrophosphate; catalysed by choline-phosphate cytidylyltransferase 1 (CCT1); EC 2.7.7.-
10. Cytidine triphosphate + Hydrogen Ion + N-methylethanolamine phosphate => CDP-N-methylethanolamine + Pyrophosphate; catalysed by choline-phosphate cytidylyltransferase 1 (CCT1); EC 2.7.7.57
11. Cytidine triphosphate + O-Phosphoethanolamine => CDP-Ethanolamine + Pyrophosphate; catalysed by ethanolamine-phosphate cytidylyltransferase (PECT1); EC 2.7.7.14
12. PS(18:1(11Z)/18:3(9Z,12Z,15Z)) => PE(18:1(11Z)/18:3(9Z,12Z,15Z)) + Carbon dioxide; catalysed by phosphatidylserine decarboxylase proenzyme 3 (PSD3)
13. Transport: PE(18:1(11Z)/18:3(9Z,12Z,15Z)) [Endoplasmic Reticulum] => PE(18:1(11Z)/18:3(9Z,12Z,15Z)) [Cytoplasm]
14. Water + PE(18:1(11Z)/18:3(9Z,12Z,15Z)) => DG(18:1(11Z)/18:3(9Z,12Z,15Z)/0:0) + O-Phosphoethanolamine; catalysed by non-specific phospholipase C4 (NPC4)
15. CDP-Ethanolamine + DG(18:1(11Z)/18:3(9Z,12Z,15Z)/0:0) => Cytidine monophosphate + PE(18:1(11Z)/18:3(9Z,12Z,15Z)); catalysed by choline/ethanolaminephosphotransferase 1 (AAPT1)
16. Water + PE(18:1(11Z)/18:3(9Z,12Z,15Z)) => Ethanolamine + PA(18:1(11Z)/18:3(9Z,12Z,15Z)); catalysed by phospholipase D alpha (PLDALPHA1)
17. CDP-N-dimethylethanolamine + DG(18:1(11Z)/18:3(9Z,12Z,15Z)/0:0) => Cytidine monophosphate + Hydrogen Ion + PE-NMe2(18:1(11Z)/18:3(9Z,12Z,15Z)); catalysed by choline/ethanolaminephosphotransferase 1 (AAPT1); EC 2.7.8.-
18. Transport: PE-NMe2(18:1(11Z)/18:3(9Z,12Z,15Z)) [Cytoplasm] => PE-NMe2(18:1(11Z)/18:3(9Z,12Z,15Z)) [Endoplasmic Reticulum]
19. PE-NMe2(18:1(11Z)/18:3(9Z,12Z,15Z)) + S-Adenosylmethionine => S-Adenosylhomocysteine + PC(18:1(11Z)/18:3(9Z,12Z,15Z)); catalysed by phosphatidyl-N-methylethanolamine N-methyltransferase (PLMT)
20. Transport: PC(18:1(11Z)/18:3(9Z,12Z,15Z)) [Endoplasmic Reticulum] => PC(18:1(11Z)/18:3(9Z,12Z,15Z)) [Cytoplasm]
21. Water + PC(18:1(11Z)/18:3(9Z,12Z,15Z)) => DG(18:1(11Z)/18:3(9Z,12Z,15Z)/0:0) + Phosphorylcholine; catalysed by non-specific phospholipase C4 (NPC4)
22. DG(18:1(11Z)/18:3(9Z,12Z,15Z)/0:0) + CDP-Choline => Cytidine monophosphate + Hydrogen Ion + PC(18:1(11Z)/18:3(9Z,12Z,15Z)); catalysed by choline/ethanolaminephosphotransferase 1 (AAPT1); EC 2.7.8.2
23. Water + PC(18:1(11Z)/18:3(9Z,12Z,15Z)) => PA(18:1(11Z)/18:3(9Z,12Z,15Z)) + Hydrogen Ion + Choline; catalysed by phospholipase D alpha (PLDALPHA1)
24. CDP-N-methylethanolamine + DG(18:1(11Z)/18:3(9Z,12Z,15Z)/0:0) => Cytidine monophosphate + Hydrogen Ion + PE-NMe(18:1(11Z)/18:3(9Z,12Z,15Z)); catalysed by choline/ethanolaminephosphotransferase 1 (AAPT1); EC 2.7.8.-
25. Transport: PE-NMe(18:1(11Z)/18:3(9Z,12Z,15Z)) [Cytoplasm] => PE-NMe(18:1(11Z)/18:3(9Z,12Z,15Z)) [Endoplasmic Reticulum]
26. S-Adenosylmethionine + PE-NMe(18:1(11Z)/18:3(9Z,12Z,15Z)) => S-Adenosylhomocysteine + PE-NMe2(18:1(11Z)/18:3(9Z,12Z,15Z)); catalysed by phosphatidyl-N-methylethanolamine N-methyltransferase (PLMT)

References:
PMID 25966764, PMID 22024570, PMID 22791820, PMID 17189343, PMID 22303259, PMID 15147879, PMID 11461929, PMID 23995083